Citric acid cycle in Staphylococcus aureus B40723
Subsystem of AGORA2 Staphylococcus aureus B40723, a genome-scale metabolic model of Staphylococcus aureus B40723, version 2.01. It holds 21 reactions and 21 genes.

1. aconitase (half-reaction A, Citrate hydro-lyase) (ACONTa), EC 4.2.1.3
   Citrate ⇌ cis-Aconitate + Water  (cytosol)
   Genes: U1G_RS14880 and unknown gene

2. aconitase (half-reaction B, Isocitrate hydro-lyase) (ACONTb), EC 4.2.1.3
   cis-Aconitate + Water ⇌ Isocitrate  (cytosol)
   Genes: unknown gene and U1G_RS14880

3. isocitrate dehydrogenase NAD irreversible (ICDHxi)
   Isocitrate + Nicotinamide adenine dinucleotide → 2-Oxoglutarate + Carbon dioxide + Nicotinamide adenine dinucleotide - reduced  (cytosol)

4. 2-oxoglutarate synthase (rev) (OOR2r), EC 1.2.7.3
   Carbon dioxide + Reduced ferredoxin + Succinyl-CoA ⇌ 2-Oxoglutarate + Coenzyme A + Oxidized ferredoxin + proton  (cytosol)
   Genes: U1G_RS14575 or U1G_RS14580

5. 2-oxoglutarate dehydrogenase (r0163c), EC 1.2.4.2
   2-Oxoglutarate + proton + Thiamine diphosphate → 3-Carboxy-1-hydroxypropyl-ThPP + Carbon dioxide  (cytosol)
   Genes: 1157037.3.1324_12.peg or 1157037.3.1325_11.peg

6. 3-Carboxy-1-hydroxypropyl-ThPP:lipoamide (3CARLPDH), EC 1.2.4.2
   3-Carboxy-1-hydroxypropyl-ThPP + lipoamide ⇌ S-Succinyldihydrolipoamide + Thiamine diphosphate  (cytosol)
   Genes: 1157037.3.1324_12.peg or 1157037.3.1325_11.peg

7. Isocitrate Dehydrogenase (NADP) (ICDHy), EC 1.1.1.42
   Isocitrate + Nicotinamide adenine dinucleotide phosphate → 2-Oxoglutarate + Carbon dioxide + Nicotinamide adenine dinucleotide phosphate - reduced  (cytosol)
   Genes: 1157037.3.1605_7.peg

8. Oxaloacetate synthase, reversible (OAASr), EC 2.3.3.1, 2.3.3.3, 4.1.3.7
   Citrate + Coenzyme A + proton ⇌ Acetyl-CoA + Water + Oxaloacetate  (cytosol)
   Genes: 1157037.3.1606.peg

9. Malate Dehydrogenase (MDH), EC 1.1.1.299, 1.1.1.37
   L-malate + Nicotinamide adenine dinucleotide ⇌ proton + Nicotinamide adenine dinucleotide - reduced + Oxaloacetate  (cytosol)
   Genes: 1157037.3.181_38.peg

10. phosphoenolpyruvate carboxykinase (PPCK), EC 4.1.1.49
   ATP + Oxaloacetate → ADP + Carbon dioxide + Phosphoenolpyruvate  (cytosol)
   Genes: 1157037.3.1697_20.peg

11. succinate dehyrdogenase (SUCD4), EC 1.3.99.1
   Flavin adenine dinucleotide reduced + Ubiquinone-8 ⇌ Flavin adenine dinucleotide oxidized + Ubiquinol-8  (cytosol)
   Genes: (U1G_RS13860 and U1G_RS13865) or U1G_RS13855

12. fumarate reductase (FRD7), EC 1.3.99.1
   Fumarate + Ubiquinol-8 → Ubiquinone-8 + Succinate  (cytosol)

13. succinate dehydrogenase (SUCD1), EC 1.3.5.2
   Flavin adenine dinucleotide oxidized + Succinate ⇌ Flavin adenine dinucleotide reduced + Fumarate  (cytosol)
   Genes: U1G_RS13860 and U1G_RS13855 and U1G_RS13865

14. Fumarase (FUM), EC 4.2.1.2
   Fumarate + Water ⇌ L-malate  (cytosol)
   Genes: 1157037.3.1758_36.peg

15. (S)-Malate:FAD oxidoreductase, irreversible (MALFADOi)
   Flavin adenine dinucleotide oxidized + L-malate → Flavin adenine dinucleotide reduced + Oxaloacetate  (cytosol)
   Genes: U1G_RS08480 or U1G_RS09665

16. Malate dehydrogenase (ubiquinone 8 as acceptor) (MDH2), EC 1.1.5.4
   L-malate + Ubiquinone-8 → Oxaloacetate + Ubiquinol-8  (cytosol)
   Genes: 1157037.3.2295_40.peg

17. Malate dehydrogenase (menaquinone 8 as acceptor) (MDH3), EC 1.1.5.4
   L-malate + Menaquinone 8 → Menaquinol 8 + Oxaloacetate  (cytosol)
   Genes: 1157037.3.2295_40.peg

18. succinate dehydrogenase (irreversible) (SUCDi), EC 1.3.5.2
   Ubiquinone-8 + Succinate → Fumarate + Ubiquinol-8  (cytosol)
   Genes: 1157037.3.1052_32.peg or 1157037.3.1053_27.peg or 1157037.3.1054_28.peg

19. succinate dehydrogenase (irreversible) (menaquinone8) (SUCDimq)
   Menaquinone 8 + Succinate → Fumarate + Menaquinol 8  (cytosol)
   Genes: 1157037.3.1052_32.peg or 1157037.3.1053_27.peg or 1157037.3.1054_28.peg

20. succinyl-CoA synthetase (ADP-forming) (SUCOAS), EC 6.2.1.5
   ATP + Coenzyme A + Succinate ⇌ ADP + hydrogenphosphate + Succinyl-CoA  (cytosol)
   Genes: 1157037.3.1154_21.peg or 1157037.3.1155_20.peg

21. succinyl-CoA:enzyme N6-(dihydrolipoyl)lysine S-succinyltransferase, irreversible (r0556ci)
   dihydrolipoamide + Succinyl-CoA → S-Succinyldihydrolipoamide + Coenzyme A  (cytosol)
   Genes: 1157037.3.1324_12.peg or 1157037.3.1325_11.peg